One subsystem of AGORA 1.03 Streptococcus australis ATCC 700641, a genome-scale metabolic model of Streptococcus australis ATCC 700641: 3 reactions and 2 genes.

1. NADH peroxidase
   Hydrogen peroxide + H+ + NADH ⇌ 2 H2O + NAD+  (cytosol)
   Genes: g.3629.peg.1085 or g.3629.peg.1085

2. Carboxylic Acid Dissociation
   CO2 + H2O ⇌ H+ + Bicarbonate  (cytosol)
   Genes: g.3629.peg.174

3. Inorganic Triphosphatase, EC 3.6.1.25
   H2O + triphosphate(5-) → H+ + phosphate + Diphosphate  (cytosol)

Genes: g.3629.peg.1085, g.3629.peg.174

Subsystem: Miscellaneous